EMBL GEMs Aliivibrio salmonicida LFI1238: Murein Biosynthesis
Organism: Aliivibrio salmonicida LFI1238
13 reactions and 9 genes.
The model file names no subsystems; reactions are grouped by the subsystem or pathway that their identifiers have in BiGG, VMH, KEGG or MetaCyc, so a group may be only a fragment of its pathway.

- N-Acetyl-D-mannosamine + H2O + Phosphoenolpyruvate => N-Acetylneuraminate + Phosphate in the cytosol. N-Acetylneuraminate pyruvate-lyase (EC 2.5.1.56), encoded by WP_012549051.1 or WP_012551408.1.
- H2O + Two linked disacharide pentapeptide and tripeptide murein units (uncrosslinked, middle of chain) => D-Alanine + Two linked disacharide tetrapeptide and tripeptide murein units (uncrosslinked, middle of chain) in the periplasm. Murein D,D-carboxypeptidase (murein5p3p) (periplasm) (EC 3.4.16.4), encoded by WP_012549395.1 or WP_012549746.1.
- 2 Undecaprenyl-diphospho-N-acetylmuramoyl-(N-acetylglucosamine)-L-ala-D-glu-meso-2,6-diaminopimeloyl-D-ala-D-ala [cytosol] => 2 H+ [cytosol] + 2 Undecaprenyl diphosphate [cytosol] + Two linked disacharide pentapeptide murein units (uncrosslinked, middle of chain) [periplasm]. Murein polymerizing transglycosylase, encoded by WP_012551065.1 or WP_012551164.1 or (WP_012549386.1 and WP_012551065.1).
- Two linked disacharide pentapeptide murein units (uncrosslinked, middle of chain) => D-Alanine + Two disacharide linked murein units, pentapeptide crosslinked tetrapeptide (A2pm->D-ala) (middle of chain) in the periplasm. Murein crosslinking transpeptidase 1A:(A2pm->D-ala) (periplasm), encoded by WP_012549749.1 or WP_012551065.1 or WP_012551105.1 or WP_012551164.1.
- H2O + Two disacharide linked murein units, pentapeptide crosslinked tetrapeptide (A2pm->D-ala) (middle of chain) => D-Alanine + Two disacharide linked murein units, tetrapeptide corsslinked tetrapeptide (A2pm->D-ala) (middle of chain) in the periplasm. Murein D,D-carboxypeptidase (murein5px4p) (periplasm) (EC 3.4.16.4), encoded by WP_012549395.1 or WP_012549746.1.
- H2O + Two disacharide linked murein units, pentapeptide crosslinked tetrapeptide (A2pm->D-ala) (middle of chain) => D-Alanyl-D-alanine + Two disacharide linked murein units, tripeptide crosslinked tetrapeptide (A2pm->D-ala) (middle of chain) in the periplasm. Murein L,D-carboxypeptidase (murein5px4p) (periplasm) (EC 3.4.17.13), no gene assigned.
- Two linked disacharide pentapeptide murein units (uncrosslinked, middle of chain) => D-Alanyl-D-alanine + Two disacharide linked murein units, pentapeptide corsslinked tripeptide (A2pm->A2pm) (middle of chain) in the periplasm. Murein crosslinking transpeptidase 1B:(A2pm->A2pm) (periplasm), encoded by WP_012551065.1 or WP_012551164.1.
- H2O + Two disacharide linked murein units, pentapeptide corsslinked tripeptide (A2pm->A2pm) (middle of chain) => D-Alanyl-D-alanine + Two disacharide linked murein units, tripeptide crosslinked tripeptide (A2pm->A2pm) (middle of chain) in the periplasm. Murein L,D-carboxypeptidase (murein5px3p) (periplasm) (EC 3.4.17.13), no gene assigned.
- H2O + Two linked disacharide pentapeptide murein units (uncrosslinked, middle of chain) => D-Alanine + Two linked disacharide pentapeptide and tetrapeptide murein units (uncrosslinked, middle of chain) in the periplasm. Murein D,D-carboxypeptidase (murein5p5p) (periplasm) (EC 3.4.16.4), encoded by WP_012549395.1 or WP_012549746.1.
- H2O + Two linked disacharide pentapeptide and tetrapeptide murein units (uncrosslinked, middle of chain) => D-Alanine + Two linked disacharide tetrapeptide murein units (uncrosslinked, middle of chain) in the periplasm. Murein D,D-carboxypeptidase (murein5p4p) (periplasm) (EC 3.4.16.4), encoded by WP_012549395.1 or WP_012549746.1.
- Undecaprenyl-diphospho-N-acetylmuramoyl-(N-acetylglucosamine)-L-ala-D-glu-meso-2,6-diaminopimeloyl-D-ala-D-ala [cytosol] + Two linked disacharide pentapeptide murein units (uncrosslinked, middle of chain) [periplasm] => H+ [cytosol] + Undecaprenyl diphosphate [cytosol] + Three linked disacharide pentapeptide murein units (uncrosslinked, middle of chain) [periplasm]. Murein polymerizing transglycosylase 2 (three linked units), encoded by WP_012551065.1 or WP_012551164.1 or (WP_012549386.1 and WP_012551065.1).
- Three linked disacharide pentapeptide murein units (uncrosslinked, middle of chain) => 2 D-Alanine + Three disacharide linked murein units (pentapeptide crosslinked tetrapeptide (A2pm->D-ala) tetrapeptide corsslinked tetrapeptide (A2pm->D-ala)) (middle of chain) in the periplasm. Murein crosslinking transpeptidase 1A:(A2pm->D-ala) (periplasm), encoded by WP_012549749.1 or WP_012551065.1 or WP_012551105.1 or WP_012551164.1.
- H2O + Three disacharide linked murein units (pentapeptide crosslinked tetrapeptide (A2pm->D-ala) tetrapeptide corsslinked tetrapeptide (A2pm->D-ala)) (middle of chain) => D-Alanine + Three disacharide linked murein units (tetrapeptide crosslinked tetrapeptide (A2pm->D-ala) & tetrapeptide corsslinked tetrapeptide (A2pm->D-ala)) (middle of chain) in the periplasm. Murein D,D-carboxypeptidase (murein5px4px4p) (periplasm) (EC 3.4.16.4), encoded by WP_012549395.1 or WP_012549746.1.